Oxidative Phosphorylation in Bacteroides fragilis 638R
Subsystem of Bacteroides fragilis 638R (maitevs/proyecto_redes), a genome-scale metabolic model of Bacteroides fragilis 638R. It holds 11 reactions and 6 genes.
The model file names no subsystems; reactions are grouped by the subsystem or pathway that their identifiers have in BiGG, VMH, KEGG or MetaCyc, so a group may be only a fragment of its pathway.

1. D-lactate dehydrogenase (LDH_D2)
   D-lactate + Ubiquinone-8 → Pyruvate + Ubiquinol-8  (cytosol)
   Genes: 862962.26.peg.1485

2. Pyruvate oxidase (POX)
   H2O + Pyruvate + Ubiquinone-8 → Acetate + CO2 + Ubiquinol-8  (cytosol)
   Genes: 862962.26.peg.3361

3. NADH dehydrogenase (ubiquinone-8 ) (NADH5)
   H+ + NADH + Ubiquinone-8 → NAD+ + Ubiquinol-8  (cytosol)
   Genes: 862962.26.peg.586 or 862962.26.peg.1621

4. NADH dehydrogenase (demethylmenaquinone-8 & 0 protons) (NADH9)
   2-Demethylmenaquinone 8 + H+ + NADH → 2-Demethylmenaquinol 8 + NAD+  (cytosol)
   Genes: 862962.26.peg.586 or 862962.26.peg.1621

5. Succinate dehyrdogenase (SUCD4)
   FADH2 + Ubiquinone-8 ⇌ FAD + Ubiquinol-8 + H+  (cytosol)
   Genes: 862962.26.peg.4710 and 862962.26.peg.4709

6. Cytochrome oxidase bd (ubiquinol-8: 2 protons), periplasmatic (CYTBDpp)
   2 H+ [cytosol] + 0.5 O2 [cytosol] + Ubiquinol-8 [cytosol] → H2O [cytosol] + 2 H+ [periplasm] + Ubiquinone-8 [cytosol]

7. Hydrogenase (ubiquinone-8: 2 protons), periplasmatic (HYD1pp)
   Hydrogen [cytosol] + 2 H+ [cytosol] + Ubiquinone-8 [cytosol] → 2 H+ [periplasm] + Ubiquinol-8 [cytosol]

8. NADH dehydrogenase (menaquinone-8 & 0 protons) (NADH10)
   H+ + Menaquinone 8 + NADH → Menaquinol 8 + NAD+  (cytosol)
   Genes: 862962.26.peg.586 or 862962.26.peg.1621

9. Cytochrome oxidase bd (menaquinol-8: 2 protons), periplasmatic (CYTBD2pp)
   2 H+ [cytosol] + Menaquinol 8 [cytosol] + 0.5 O2 [cytosol] → H2O [cytosol] + 2 H+ [periplasm] + Menaquinone 8 [cytosol]

10. Succinate dehydrogenase (irreversible) (SUCDi)
   Ubiquinone-8 + Succinate → Fumarate + Ubiquinol-8  (cytosol)
   Genes: (862962.26.peg.4710 and 862962.26.peg.4709) or 862962.26.peg.4709

11. Fumarate reductase (FRD7)
   Fumarate + Ubiquinol-8 → Ubiquinone-8 + Succinate  (cytosol)

Genes: 862962.26.peg.1485, 862962.26.peg.586, 862962.26.peg.1621, 862962.26.peg.4710, 862962.26.peg.4709, 862962.26.peg.3361